AGORA 1.03 Dyadobacter fermentans DSM 18053: Glycolysis/gluconeogenesis
Organism: Dyadobacter fermentans DSM 18053
31 reactions and 35 genes.

- Water + Salicin 6-phosphate → 2-(Hydroxymethyl)phenol + D-Glucose 6-phosphate in the cytosol. 6-phospho-beta-glucosidase (EC 3.2.1.86), no gene assigned.
- D-Glucose 6-phosphate ⇌ beta-D-glucose 6-phosphate in the cytosol. alpha-D-Glucose 6-phosphate ketol-isomerase (EC 5.1.3.15, 5.3.1.9), encoded by g.1690.peg.748.
- beta-D-glucose 6-phosphate ⇌ D-Fructose 6-phosphate in the cytosol. beta-D-Glucose 6-phosphate ketol-isomerase (EC 5.3.1.9), encoded by g.1690.peg.748.
- ATP + D-Fructose 6-phosphate → ADP + D-Fructose 1,6-bisphosphate + proton in the cytosol. Phosphofructokinase (EC 2.7.1.11), encoded by 471854.4.peg.4933.
- D-Fructose 1,6-bisphosphate ⇌ Dihydroxyacetone phosphate + Glyceraldehyde 3-phosphate in the cytosol. Fructose-Bisphosphate Aldolase (EC 4.1.2.13), encoded by 471854.4.peg.2612 or 471854.4.peg.5363.
- Dihydroxyacetone phosphate ⇌ Glyceraldehyde 3-phosphate in the cytosol. Triose-Phosphate Isomerase (EC 5.3.1.1), encoded by 471854.4.peg.197.
- Glyceraldehyde 3-phosphate + Nicotinamide adenine dinucleotide + hydrogenphosphate ⇌ 3-Phospho-D-glyceroyl phosphate + proton + Nicotinamide adenine dinucleotide - reduced in the cytosol. Glyceraldehyde-3-Phosphate Dehydrogenase (EC 1.2.1.12, 1.2.1.59), encoded by 471854.4.peg.1417 or 471854.4.peg.5549.
- 3-Phospho-D-glyceroyl phosphate ⇌ 2,3-bisphosphonato-D-glycerate(5-) + proton in the cytosol. Diphosphoglyceromutase (EC 5.4.2.4), encoded by g.1690.peg.3966.
- Glyceraldehyde 3-phosphate + Nicotinamide adenine dinucleotide phosphate + hydrogenphosphate ⇌ 3-Phospho-D-glyceroyl phosphate + proton + Nicotinamide adenine dinucleotide phosphate - reduced in the cytosol. D-Glyceraldehyde-3-phosphate:NADP+ oxidoreductase(phosphorylating), encoded by 471854.4.peg.5549.
- 3-Phospho-D-glycerate + ATP ⇌ 3-Phospho-D-glyceroyl phosphate + ADP in the cytosol. Phosphoglycerate Kinase (EC 2.7.2.3), encoded by 471854.4.peg.5347.
- D-Fructose 1,6-bisphosphate + Water → D-Fructose 6-phosphate + hydrogenphosphate in the cytosol. Fructose-Bisphosphatase (EC 3.1.3.11), encoded by 471854.4.peg.4737.
- D-Glucose 6-phosphate ⇌ D-Fructose 6-phosphate in the cytosol. Glucose-6-Phosphate Isomerase (EC 5.3.1.9), encoded by 471854.4.peg.1230.
- beta D-Glucose 1-phosphate ⇌ beta-D-glucose 6-phosphate in the cytosol. phosphoglucomutase, encoded by (g.1690.peg.2098 or g.1690.peg.2322) or (g.1690.peg.2322 or g.1690.peg.2098).
- D-Glucose 1-phosphate ⇌ D-Glucose 6-phosphate in the cytosol. Phosphoglucomutase (EC 5.4.2.2, 5.4.2.5, 5.4.2.8), encoded by g.1690.peg.4694 or (g.1690.peg.2098 or g.1690.peg.2322).
- ethanol + Nicotinamide adenine dinucleotide ⇌ acetaldehyde + proton + Nicotinamide adenine dinucleotide - reduced in the cytosol. alcohol dehydrogenase (ethanol) (EC 1.1.1.1, 1.1.1.71), encoded by (g.1690.peg.5713 or g.1690.peg.3603 or g.1690.peg.5485) or (g.1690.peg.3603 or g.1690.peg.5713 or g.1690.peg.5485).
- acetaldehyde + Water + Nicotinamide adenine dinucleotide → acetate + 2 proton + Nicotinamide adenine dinucleotide - reduced in the cytosol. Aldehyde Dehydrogenase (Acetaldehyde, NAD) (EC 1.2.1.3, 1.2.1.5), encoded by g.1690.peg.5841 or g.1690.peg.4136.
- acetate + ATP + Coenzyme A → Acetyl-CoA + AMP + Diphosphate in the cytosol. Acetyl Coenzyme A Synthetase (EC 6.2.1.1), encoded by g.1690.peg.4140.
- S-Acetyldihydrolipoamide + Coenzyme A ⇌ Acetyl-CoA + dihydrolipoamide in the cytosol. pyruvate dehydrogenase (dihydrolipoamide) reversible (EC 2.3.1.12, 2.3.1.168), encoded by g.1690.peg.5372.
- dihydrolipoamide + Nicotinamide adenine dinucleotide → proton + lipoamide + Nicotinamide adenine dinucleotide - reduced in the cytosol. pyruvate dehydrogenase (dihydrolipoamide dehydrogenase), encoded by g.1690.peg.3801 or g.1690.peg.3801.
- proton + lipoamide + pyruvate → S-Acetyldihydrolipoamide + carbon dioxide in the cytosol. pyruvate dehydrogenase (lipoamide) (EC 1.2.4.1), no gene assigned.
- D-Glycerate 2-phosphate ⇌ Water + Phosphoenolpyruvate in the cytosol. Enolase (EC 4.2.1.11), encoded by 471854.4.peg.4462.
- ADP + proton + Phosphoenolpyruvate → ATP + pyruvate in the cytosol. Pyruvate Kinase (EC 2.7.1.40), encoded by g.1690.peg.2808.
- ATP + Water + pyruvate → AMP + 2 proton + Phosphoenolpyruvate + hydrogenphosphate in the cytosol. phosphoenolpyruvate synthase (EC 2.7.9.2), encoded by g.1690.peg.5050.
- ATP + D-Fructose 1-phosphate → ADP + D-Fructose 1,6-bisphosphate + proton in the cytosol. fructose-1-phosphate kinase (EC 2.7.1.56), encoded by 471854.4.peg.4261.
- D-Fructose 1-phosphate + Water → D-Fructose + hydrogenphosphate in the cytosol. fructose-1-phosphatase, encoded by g.1690.peg.4881.
- beta D-glucose ⇌ D-glucose in the cytosol. aldose 1-epimerase (glucose), reversible, encoded by g.1690.peg.2353.
- ATP + D-glucose → ADP + D-Glucose 6-phosphate + proton in the cytosol. Hexokinase (D-Glucose:ATP) (EC 2.7.1.1, 2.7.1.2), encoded by g.1690.peg.3542.
- ATP + beta D-glucose → ADP + beta-D-glucose 6-phosphate + proton in the cytosol. ATPD-glucose 6-phosphotransferase, encoded by g.1690.peg.3542.
- GTP + Oxaloacetate → carbon dioxide + GDP + Phosphoenolpyruvate in the cytosol. Phosphoenolpyruvate Carboxykinase (GTP), encoded by g.1690.peg.4387.
- ATP + D-Tagatose 6-phosphate → ADP + proton + D-Tagatose 1,6-biphosphate in the cytosol. Phosphofructokinase (EC 2.7.1.11, 2.7.1.144, 2.7.1.56), encoded by (unknown gene and g.1690.peg.4925) or g.1690.peg.2508 or g.1690.peg.4043 or g.1690.peg.2155.
- D-Glycerate 2-phosphate ⇌ 3-Phospho-D-glycerate in the cytosol. Phosphoglycerate Mutase (EC 5.4.2.1, 5.4.2.11, 5.4.2.12), encoded by 471854.4.peg.4460.